bin58.mdl (vicru93/Community-scale-metabolic-modelling-in-AD): Transport, Outer Membrane Porin
Organism: an organism or community that the file does not name
7 reactions and 3 genes.
The model file names no subsystems; reactions are grouped by the subsystem or pathway that their identifiers have in BiGG, VMH, KEGG or MetaCyc, so a group may be only a fragment of its pathway.

reaction | equation | compartment | EC | gene rule | PMID
Potassium uptake | K+ [cytosol] => K+ [extracellular space] | several | 1.A.1.-.- | bin58.fa_assembly.RAST.CDS.454 | -
chloride (Cl-1) transport via diffusion (extracellular to periplasm) | Cl- [extracellular space] <=> Cl- [cytosol] | several | - | bin58.fa_assembly.RAST.CDS.434 and bin58.fa_assembly.RAST.CDS.434_mRNA | -
H2Ot5 | H2O [extracellular space] <=> H2O [cytosol] | several | - | - | -
h2s transport (periplasm) | H2S [cytosol] <=> H2S [extracellular space] | several | - | - | -
sulfite transport via diffusion (extracellular to periplasm) | Sulfite [cytosol] <=> Sulfite [extracellular space] | several | - | - | -
thiosulfate transport via diffusion (extracellular to periplasm) | H2S2O3 [cytosol] <=> H2S2O3 [extracellular space] | several | - | - | -
tryptophan uptake | L-Tryptophan [extracellular space] => L-Tryptophan [cytosol] | several | - | - | -

Genes: bin58.fa_assembly.RAST.CDS.454, bin58.fa_assembly.RAST.CDS.434, bin58.fa_assembly.RAST.CDS.434_mRNA